One subsystem of SRR9274838.asm1 (Gibbons-Lab/2021_microbiome_course_data), a genome-scale metabolic model of an organism or community that the file does not name: 59 reactions and 49 genes.
The model file names no subsystems; reactions are grouped by the subsystem or pathway that their identifiers have in BiGG, VMH, KEGG or MetaCyc, so a group may be only a fragment of its pathway.

- Calcium [cytosol] + Sodium [periplasm] ⇌ Calcium [periplasm] + Sodium [cytosol]. Calcium / sodium antiporter (1:1), encoded by k141_69_50.
- 2 Chloride [cytosol] + H+ [periplasm] → 2 Chloride [periplasm] + H+ [cytosol]. Chloride transport out via proton antiport (2:1) (periplasm), encoded by k141_134_166 or k141_83_63.
- ATP [cytosol] + Copper [cytosol] + H2O [cytosol] → ADP [cytosol] + Copper [periplasm] + H+ [cytosol] + Phosphate [cytosol]. Copper (Cu+2) ABC transporter (periplasm) (EC 3.6.3.4), encoded by k141_104_71 or k141_260_20.
- 2-3-dihydroxybenzoylserine trimer-Fe-III [extracellular space] + H+ [periplasm] → 2-3-dihydroxybenzoylserine trimer-Fe-III [periplasm] + H+ [cytosol]. 23dhbsz3  Fe III import, encoded by k141_11_6.
- ATP [cytosol] + 2-3-dihydroxybenzoylserine trimer-Fe-III [periplasm] + H2O [cytosol] → ADP [cytosol] + 2-3-dihydroxybenzoylserine trimer-Fe-III [cytosol] + H+ [cytosol] + Phosphate [cytosol]. 23dhbsz3 Fe III transport via ABC system periplasm, encoded by k141_0_41 and k141_93_6 and k141_93_7.
- 2 2-3-dihydroxybenzoylserine trimer-Fe-III + NADPH → 2 2-3-dihydroxybenzoylserine trimer + 2 Fe2+ + 3 H+ + NADP+ in the cytosol. Fe(III)-(2,3-dihydroxybenzoylserine)3 reductase via NADPH, no gene assigned.
- 2-3-dihydroxybenzoylserine trimer + H2O → 2-3-dihydroxybenzoylserine dimer + 2,3-dihydroxybenzoylserine + H+ in the cytosol. 23DHBS polymer hydrolase, no gene assigned.
- 2-3-dihydroxybenzoylserine dimer + H2O → 2 2,3-dihydroxybenzoylserine + H+ in the cytosol. 23DHBS polymer hydrolase, no gene assigned.
- Fe2+ [cytosol] + H+ [periplasm] → Fe2+ [periplasm] + H+ [cytosol]. Iron (Fe+2) transport out via proton antiport (periplasm), encoded by k141_280_88.
- ATP [cytosol] + Fe2+ [periplasm] + H2O [cytosol] → ADP [cytosol] + Fe2+ [cytosol] + H+ [cytosol] + Phosphate [cytosol]. Iron (II) transport via ABC system (periplasm), encoded by k141_117_71.
- Fe2+ [periplasm] + H+ [periplasm] → Fe2+ [cytosol] + H+ [cytosol]. Iron (II) transport in via proton symport (periplasm), encoded by k141_149_16.
- ATP [cytosol] + Fe(III)dicitrate [periplasm] + H2O [cytosol] → ADP [cytosol] + 2 Citrate [cytosol] + Iron (Fe3+) [cytosol] + H+ [cytosol] + Phosphate [cytosol]. Iron transport from ferric-dicitrate via ABC system (periplasm), encoded by k141_280_15 or k141_93_7 or (k141_0_41 and k141_93_6 and k141_93_7).
- ATP [cytosol] + Iron (Fe3+) [periplasm] + H2O [cytosol] → ADP [cytosol] + Iron (Fe3+) [cytosol] + H+ [cytosol] + Phosphate [cytosol]. Iron (III) transport via ABC system (periplasm to cytoplasm) (EC 3.6.3.30), encoded by k141_202_12 or (k141_117_19 and k141_202_12).
- ATP [cytosol] + Fe-enterobactin [periplasm] + H2O [cytosol] → ADP [cytosol] + Fe-enterobactin [cytosol] + H+ [cytosol] + Phosphate [cytosol]. Fe-enterobactin transport via ABC system (periplasm) (EC 3.6.3.34), encoded by (k141_0_41 and k141_93_7) or (k141_0_41 and k141_93_6 and k141_93_7).
- FADH2 + 2 Fe-enterobactin → 2 Enterochelin + FAD + 2 Fe2+ + 2 H+ in the cytosol. Fe-enterobactin reduction (Fe(III)-unloading), no gene assigned.
- Enterochelin [periplasm] + H+ [periplasm] → Enterochelin [extracellular space] + H+ [cytosol]. Enterochelin transport (secretion periplasm), no gene assigned.
- ATP [cytosol] + H2O [cytosol] + Mercury charged 2 [cytosol] → ADP [cytosol] + H+ [cytosol] + Mercury charged 2 [periplasm] + Phosphate [cytosol]. Mercury (Hg+2) ABC transporter (periplasm), encoded by k141_260_20.
- H+ [periplasm] + Mercury charged 2 [cytosol] → H+ [cytosol] + Mercury charged 2 [periplasm]. Mercury (Hg+2) transport out via proton antiport (periplasm), encoded by k141_280_88.
- Magnesium [periplasm] → Magnesium [cytosol]. Magnesium (+2) transport in via diffusion, encoded by k141_101_87 or k141_150_242.
- ATP [cytosol] + H2O [cytosol] + Magnesium [periplasm] → ADP [cytosol] + H+ [cytosol] + Magnesium [cytosol] + Phosphate [cytosol]. Magnesium (Mg+2) ABC transporter (ubtake, periplasm) (EC 3.6.3.2), encoded by k141_69_120 or (k141_150_242 and k141_68_22).
- ATP [cytosol] + H2O [cytosol] + Molybdate [periplasm] → ADP [cytosol] + H+ [cytosol] + Molybdate [cytosol] + Phosphate [cytosol]. Molybdate transport via ABC system (periplasm) (EC 3.6.3.29), encoded by k141_117_19 or k141_202_103 or (k141_135_6 and k141_21_15).
- 2 H+ [periplasm] + Sodium [cytosol] → 2 H+ [cytosol] + Sodium [periplasm]. Sodium proton antiporter (H:NA is 2) (periplasm), encoded by k141_202_59.
- H+ [periplasm] + Sodium [cytosol] → H+ [cytosol] + Sodium [periplasm]. Sodium transport out via proton antiport (cytoplasm to periplasm), encoded by k141_227_57 or k141_234_11 or k141_98_3.
- Ammonium [periplasm] ⇌ Ammonium [cytosol]. Ammonia reversible transport (periplasm), encoded by k141_202_166 (can also be spontaneous).
- O2 [periplasm] ⇌ O2 [cytosol]. O2 transport via diffusion (periplasm), spontaneous (no gene).
- H+ [periplasm] + Phosphate [periplasm] → H+ [cytosol] + Phosphate [cytosol]. Phosphate reversible transport via symport (periplasm), encoded by k141_101_92.
- Phosphate [cytosol] → Phosphate [periplasm]. Phosphate export via facillated diffusion (periplasm), encoded by k141_80_7.
- ATP [cytosol] + H2O [cytosol] + Phosphate [periplasm] → ADP [cytosol] + H+ [cytosol] + 2 Phosphate [cytosol]. Phosphate transport via ABC system (uptake, periplasm) (EC 3.6.3.27), encoded by k141_202_102 and k141_202_103 and k141_202_104.
- ATP [cytosol] + H2O [cytosol] + Salmochelin-S4-Fe-III [periplasm] → ADP [cytosol] + H+ [cytosol] + Phosphate [cytosol] + Salmochelin-S4-Fe-III [cytosol]. Salmochelin S4 Fe III transport via ABC system periplasm, encoded by (k141_0_41 and k141_93_7) or (k141_0_41 and k141_93_6 and k141_93_7).
- FADH2 + 2 Salmochelin-S4-Fe-III → FAD + 2 Fe2+ + 4 H+ + 2 Salmochelin-S4 in the cytosol. Salmochelin S4 Fe III reduction Fe III unloading, no gene assigned.
- H+ [periplasm] + Salmochelin-S4 [periplasm] → H+ [cytosol] + Salmochelin-S4 [extracellular space]. Salmochelin S4 transport secretion periplasm, no gene assigned.
- Selenite [extracellular space] ⇌ Selenite [cytosol]. Selenite transport via diffusion, cytosol, no gene assigned.
- ATP [cytosol] + H2O [cytosol] + Selenate [periplasm] → ADP [cytosol] + H+ [cytosol] + Phosphate [cytosol] + Selenate [cytosol]. Selenatenate transport via ABC system (periplasm), encoded by k141_117_19 or k141_279_28.
- Selenate [extracellular space] ⇌ Selenate [cytosol]. SELt, no gene assigned.
- 2 H+ [periplasm] + Selenate [periplasm] → 2 H+ [cytosol] + Selenate [cytosol]. Selenate transport via proton symport (periplasm), encoded by k141_117_19.
- ATP [cytosol] + H2O [cytosol] + Selenite [periplasm] → ADP [cytosol] + H+ [cytosol] + Phosphate [cytosol] + Selenite [cytosol]. Selenite ABC transporter (periplasm), encoded by k141_117_19.
- H+ [periplasm] + Selenite [periplasm] → H+ [cytosol] + Selenite [cytosol]. Selenite transport via proton symport (periplasm), encoded by k141_117_19.
- H+ [periplasm] + Sulfate [periplasm] → H+ [cytosol] + Sulfate [cytosol]. Sulfate transport in via proton symport (periplasm to cytoplasm), encoded by k141_280_35.
- ATP [cytosol] + H2O [cytosol] + Sulfate [periplasm] → ADP [cytosol] + H+ [cytosol] + Phosphate [cytosol] + Sulfate [cytosol]. Sulfate transport via ABC system (periplasm) (EC 3.6.3.25), encoded by k141_117_19 or k141_202_103 or k141_279_28 or k141_68_42 or (k141_135_6 and k141_21_15).
- ATP [cytosol] + H2O [cytosol] + Thiosulfate [periplasm] → ADP [cytosol] + H+ [cytosol] + Phosphate [cytosol] + Thiosulfate [cytosol]. Thiosulfate transport via ABC system (periplasm) (EC 3.6.3.25), encoded by k141_117_19 or k141_279_28 or (k141_135_6 and k141_21_15).
- ATP [cytosol] + Cadmium [cytosol] + H2O [cytosol] → ADP [cytosol] + Cadmium [periplasm] + H+ [cytosol] + Phosphate [cytosol]. Cadmium (Cd+2) ABC transporter (periplasm) (EC 3.6.3.3, 3.6.3.46), encoded by k141_260_20.
- Cadmium [periplasm] → Cadmium [cytosol]. Cadmium (+2) transport in via permease (no H+), no gene assigned.
- Cadmium [cytosol] + H+ [periplasm] → Cadmium [periplasm] + H+ [cytosol]. Cadmium (Cd+2) transport out via proton antiport (periplasm), encoded by k141_280_88.
- ATP [cytosol] + Co2+ [cytosol] + H2O [cytosol] → ADP [cytosol] + Co2+ [periplasm] + H+ [cytosol] + Phosphate [cytosol]. Cobalt (Co+2) ABC transporter (periplasm), encoded by k141_260_20 or (k141_233_11 and k141_280_15).
- Co2+ [periplasm] → Co2+ [cytosol]. Cobalt transport in via permease (no H+), encoded by k141_101_87.
- Co2+ [cytosol] + H+ [periplasm] → Co2+ [periplasm] + H+ [cytosol]. Cobalt (Co+2) transport out via proton antiport (periplasm), encoded by k141_280_88.
- ATP [cytosol] + Co2+ [periplasm] + H2O [cytosol] → ADP [cytosol] + Co2+ [cytosol] + H+ [cytosol] + Phosphate [cytosol]. Cobalt II transport via ABC system periplasm I, encoded by k141_206_95 or (k141_233_11 and k141_280_15).
- ATP [cytosol] + H2O [cytosol] + Potassium [periplasm] → ADP [cytosol] + H+ [cytosol] + Potassium [cytosol] + Phosphate [cytosol]. Potassium ABC transporter (periplasm) (EC 3.6.3.10, 3.6.3.12), encoded by (k141_68_38 and k141_68_39) or (k141_68_37 and k141_68_38 and k141_68_39) or (k141_68_24 and k141_68_37 and k141_68_38 and k141_68_39).
- H+ [periplasm] + Potassium [cytosol] → H+ [cytosol] + Potassium [periplasm]. Potassium transport out via proton antiport (periplasm), encoded by k141_149_17 or k141_150_78 or k141_227_57.
- H+ [periplasm] + Potassium [periplasm] → H+ [cytosol] + Potassium [cytosol]. Potassium transport in via proton symport (periplasm), encoded by k141_110_35 or k141_134_176 or k141_227_9 or (k141_134_177 and k141_227_9).
- H+ [periplasm] + Manganese [cytosol] → H+ [cytosol] + Manganese [periplasm]. Manganese (Mn+2) transport out via proton antiport (periplasm), encoded by k141_280_88.
- ATP [cytosol] + H2O [cytosol] + Manganese [periplasm] → ADP [cytosol] + H+ [cytosol] + Manganese [cytosol] + Phosphate [cytosol]. Manganese Mn2 transport via ABC system periplasm (EC 3.6.3.35), encoded by k141_280_72 or k141_93_7.
- ATP [cytosol] + H2O [cytosol] + Nickel [cytosol] → ADP [cytosol] + H+ [cytosol] + Nickel [periplasm] + Phosphate [cytosol]. Nickle (Ni+2) ABC transporter (periplasm) (EC 3.6.3.24), encoded by k141_260_20.
- Nickel [periplasm] → Nickel [cytosol]. Nickel (+2) transport in via permease (no H+), encoded by k141_101_87.
- H+ [periplasm] + Nickel [cytosol] → H+ [cytosol] + Nickel [periplasm]. Nickle (Ni+2) transport out via proton antiport (periplasm), encoded by k141_280_88.
- ATP [cytosol] + H2O [cytosol] + Nickel [periplasm] → ADP [cytosol] + H+ [cytosol] + Nickel [cytosol] + Phosphate [cytosol]. Nickel transport via ABC system (uptake, periplasm) (EC 3.6.3.24), encoded by k141_94_42 or (k141_233_11 and k141_280_15).
- ATP [cytosol] + H2O [cytosol] + Zinc [cytosol] → ADP [cytosol] + H+ [cytosol] + Phosphate [cytosol] + Zinc [periplasm]. Zinc (Zn+2) ABC transporter, efflux (periplasm) (EC 3.6.3.5), encoded by k141_260_20.
- ATP [cytosol] + H2O [cytosol] + Zinc [periplasm] → ADP [cytosol] + H+ [cytosol] + Phosphate [cytosol] + Zinc [cytosol]. Zinc (Zn+2) transport via ABC system (periplasm) (EC 3.6.3.5), encoded by k141_150_210 or k141_280_72 or (k141_150_210 and k141_280_72).
- H+ [periplasm] + Zinc [cytosol] → H+ [cytosol] + Zinc [periplasm]. Zinc (Zn+2) transport out via proton antiport (periplasm), encoded by k141_280_88.

Genes: k141_69_50, k141_260_20, k141_280_88, k141_134_166, k141_83_63, k141_233_11, k141_280_15, k141_101_87, k141_104_71, k141_206_95, k141_0_41, k141_93_6, k141_93_7, k141_11_6, k141_117_71, k141_149_16, k141_202_12, k141_117_19, k141_68_38, k141_68_39, k141_68_37, k141_68_24, k141_110_35, k141_134_176, k141_227_9, k141_134_177, k141_149_17, k141_150_78, k141_227_57, k141_150_242, k141_69_120, k141_68_22, k141_280_72, k141_202_103, k141_135_6, k141_21_15, k141_202_59, k141_234_11, k141_98_3, k141_202_166, k141_94_42, k141_101_92, k141_80_7, k141_202_102, k141_202_104, k141_279_28, k141_280_35, k141_68_42, k141_150_210

Subsystem: Inorganic Ion Transport and Metabolism